Butanoate metabolism - Rickettsia prowazekii Rp22
KEGG pathway rpq00650
Organism: Rickettsia prowazekii Rp22 (Prokaryotes > Bacteria > Alphaproteobacteria > Rickettsia)
The steps and any description are KEGG's general ones. This genome's genes are matched to them by orthology.
Class: Metabolism > Carbohydrate metabolism

## Reactions
* Acetyl-CoA <=> Acetoacetyl-CoA. 2 Acetyl-CoA <=> CoA + Acetoacetyl-CoA (R00238, EC 2.3.1.9). Catalysed by acetyl-CoA C-acetyltransferase: paaJ (rpr22_CDS717).
* Succinate <=> Fumarate. Quinone + Succinate <=> Hydroquinone + Fumarate (R02164, EC 1.3.5.1). Catalysed by succinate dehydrogenase flavoprotein subunit: sdhA (rpr22_CDS122); succinate dehydrogenase iron-sulfur subunit: sdhB (rpr22_CDS042); succinate dehydrogenase cytochrome b subunit: sdhC (rpr22_CDS120); succinate dehydrogenase membrane anchor subunit: sdhD (rpr22_CDS121).
* Crotonoyl-CoA <=> (S)-3-Hydroxybutanoyl-CoA. (S)-3-Hydroxybutanoyl-CoA <=> Crotonoyl-CoA + H2O (R03026, EC 4.2.1.17). Catalysed by 3-hydroxyacyl-CoA dehydrogenase / enoyl-CoA hydratase / 3-hydroxybutyryl-CoA epimerase: fadB (rpr22_CDS537).
* (S)-3-Hydroxybutanoyl-CoA <=> Acetoacetyl-CoA. (S)-3-Hydroxybutanoyl-CoA + NAD+ <=> Acetoacetyl-CoA + NADH + H+ (R01975, EC 1.1.1.35). Catalysed by 3-hydroxyacyl-CoA dehydrogenase / enoyl-CoA hydratase / 3-hydroxybutyryl-CoA epimerase: fadB.
* (S)-3-Hydroxybutanoyl-CoA <=> (R)-3-Hydroxybutanoyl-CoA (R03276, EC 5.1.2.3). Catalysed by 3-hydroxyacyl-CoA dehydrogenase / enoyl-CoA hydratase / 3-hydroxybutyryl-CoA epimerase: fadB.
* (R)-3-Hydroxybutanoyl-CoA <=> Acetoacetyl-CoA. (R)-3-Hydroxybutanoyl-CoA + NADP+ <=> Acetoacetyl-CoA + NADPH + H+ (R01977, EC 1.1.1.36). Catalysed by acetoacetyl-CoA reductase: phbB (rpr22_CDS033).
* (R)-3-Hydroxybutanoyl-CoA <=> Poly-beta-hydroxybutyrate. n (R)-3-Hydroxybutanoyl-CoA <=> Poly-beta-hydroxybutyrate + n CoA (R04254, EC 2.3.1.304). Catalysed by poly[(R)-3-hydroxyalkanoate] polymerase subunit PhaC: phaC (rpr22_CDS800), phbC (rpr22_CDS718).
* Poly-beta-hydroxybutyrate <=> (R)-3-((R)-3-Hydroxybutanoyloxy)butanoate. Poly-beta-hydroxybutyrate + H2O <=> Poly[(R)-3-hydroxybutanoate]x + (R)-3-((R)-3-Hydroxybutanoyloxy)butanoate (R05118, EC 3.1.1.75). Catalysed by poly(3-hydroxybutyrate) depolymerase: rpr22_CDS658.
